Model Exported from COBRA Toolbox (emilpaulitz/PCM): Glycine, serine and threonine metabolism
Organism: an organism or community that the file does not name
18 reactions and 28 genes.

reaction | equation | compartment | EC | gene rule | PMID
ATP:L-aspartate 4-phosphotransferase | Adenosine 5-triphosphate + Aspartate -> Adenosine 5-diphosphate + Aspartyl-4-phosphate | chloroplast | 2.7.2.4 | LOC117843564 or LOC117846378 or LOC117860486 or lcl_NC_048264.1_prot_XP_034583420.1_1228 or lcl_NC_048271.1_prot_XP_034574351.1_111 | -
L-Aspartate-4-semialdehyde:NADP+ oxidoreductase (phosphorylating) | NADP+ + Orthophosphate + Aspartate 4-semialdehyde <-> NADPH + H+, proton + Aspartyl-4-phosphate | chloroplast | 1.2.1.11 | - | -
3-Phospho-D-glycerate:NAD+ 2-oxidoreductase | NAD+ + 3-Phosphoglycerate <-> NADH + H+, proton + 3-Phosphohydroxypyruvate | chloroplast | 1.1.1.95 | LOC117852973 or LOC117859838 or LOC117863467 or lcl_NC_048269.1_prot_XP_034603065.1_3140 | -
L-Homoserine:NAD+ oxidoreductase | NAD+ + Homoserine <-> NADH + H+, proton + Aspartate 4-semialdehyde | chloroplast | 1.1.1.3 | LOC117843564 or LOC117860486 | -
L-homoserine:NADP+ oxidoreductase | NADP+ + Homoserine <-> NADPH + H+, proton + Aspartate 4-semialdehyde | chloroplast | 1.1.1.3 | LOC117843564 or LOC117860486 | -
aminoacetone:oxygen oxidoreductase(deaminating) | H2O, water + O2, oxygen + H+, proton + Aminoacetone -> Ammonia + Hydrogen peroxide + Methylglyoxal | chloroplast | 1.4.3.21, 1.4.3.4 | lcl_NC_028075.1_prot_YP_009172148.1_30 or lcl_NC_048271.1_prot_XP_034575477.1_474 | -
L-serine:pyruvate aminotransferase | Pyruvate + Serine + H+, proton <-> L-Alanine + Hydroxypyruvate | chloroplast | 2.6.1.51 | Potri.001G253300 or Potri.009G047700 | -
D-glycerate:NAD+ 2-oxidoreductase | NAD+ + Glycerate <-> NADH + Hydroxypyruvate | chloroplast | 1.1.1.26, 1.1.1.29, 1.1.1.81 | - | -
3-Phosphoserine:2-oxoglutarate aminotransferase | alpha-Ketoglutarate, 2-Oxoglutarate + O-Phosphoserine <-> Glutamate + 3-Phosphohydroxypyruvate | chloroplast | 2.6.1.52 | LOC117838175 | -
D-phosphoglycerate 2,3-phosphomutase | 2-Phosphoglycerate <-> 3-Phosphoglycerate | chloroplast | 5.4.2.11, 5.4.2.12 | LOC117838431 or LOC117851897 or lcl_NC_048263.1_prot_XP_034574356.1_3755 | -
H-Ser kinase | Adenosine 5-triphosphate + Homoserine -> Adenosine 5-diphosphate + H+, proton + O-Phosphohomoserine | chloroplast | 2.7.1.39 | LOC117841693 | -
O-phospho-L-homoserine phosphate-lyase (adding water;L-threonine-forming) | H2O, water + O-Phosphohomoserine -> Orthophosphate + L-Threonine | chloroplast | 4.2.3.1 | LOC117848513 or LOC117859025 | -
L-threonine ammonia-lyase (2-oxobutanoate-forming) | L-Threonine -> Ammonia + 2-Oxobutanoate | chloroplast | 4.3.1.19 | LOC117840735 | -
L-threonine acetaldehyde-lyase (glycine-forming) | L-Threonine <-> Glycine + Acetaldehyde | chloroplast | 4.1.2.48, 4.1.2.5 | Potri.013G046400 or Potri.019G018500 | -
L-serine ammonia-lyase | Serine -> Ammonia + Pyruvate | chloroplast | 4.3.1.19, 4.3.1.17 | LOC117840735 | -
O-phospho-L-serine phosphohydrolase | H2O, water + O-Phosphoserine -> Orthophosphate + Serine | chloroplast | 3.1.3.3 | LOC117833322 | -
L-serine hydro-lyase [adding 1-C-(indol-3-yl)glycerol 3-phosphate; L-tryptophan and glyceraldehyde-3-phosphate-forming] | Serine + Indoleglycerol phosphate -> H2O, water + L-Tryptophan + 2 H+, proton + Glyceraldehyde 3-phosphate | chloroplast | 4.2.1.20 | (At3g54640 and lcl_NC_048268.1_prot_XP_034600581.1_829) or (At3g54640 and lcl_NC_048268.1_prot_XP_034600581.1_829) | -
L-serine hydro-lyase (adding homocysteine; L-cystathionine-forming) | Serine + Homocysteine <-> H2O, water + Cystathionine | chloroplast | 4.2.1.22 | lcl_NC_048267.1_prot_XP_034596753.1_720 or lcl_NC_048271.1_prot_XP_034577149.1_1240 | -

Genes: LOC117840735, LOC117843564, LOC117846378, LOC117860486, lcl_NC_048264.1_prot_XP_034583420.1_1228, lcl_NC_048271.1_prot_XP_034574351.1_111, LOC117833322, LOC117848513, LOC117859025, LOC117852973, LOC117859838, LOC117863467, lcl_NC_048269.1_prot_XP_034603065.1_3140, LOC117838431, LOC117851897, lcl_NC_048263.1_prot_XP_034574356.1_3755, At3g54640, lcl_NC_048268.1_prot_XP_034600581.1_829, LOC117838175, LOC117841693, lcl_NC_028075.1_prot_YP_009172148.1_30, lcl_NC_048271.1_prot_XP_034575477.1_474, lcl_NC_048267.1_prot_XP_034596753.1_720, lcl_NC_048271.1_prot_XP_034577149.1_1240, Potri.001G253300, Potri.009G047700, Potri.013G046400, Potri.019G018500